Path2Models BMID000000142360: D-Alanine metabolism
Organism: Bacillus cereus FRI-35
4 reactions and 8 genes.
The model assigns no subsystems; reactions are grouped by the KEGG pathway of their KEGG reaction, so a group may be only a fragment of its pathway. Arrows are two-way because the pipeline did not curate directions.

1. D-alanine:D-alanine ligase (ADP-forming) (MNXR614_i), EC 6.3.2.4
   H(+) + D-alanyl-D-alanine + ADP + phosphate ⇌ 2 D-alanine zwitterion + ATP  (intracellular)
   Genes: BCK_06690 or BCK_21790

2. D-Alanine:2-oxoglutarate aminotransferase (MNXR629_i), EC 2.6.1.21
   pyruvate + D-glutamate ⇌ D-alanine zwitterion + 2-oxoglutarate  (intracellular)
   Genes: BCK_09220 or BCK_23555

3. alanine racemase (MNXR626_i), EC 5.1.1.1
   D-alanine zwitterion ⇌ L-alanine zwitterion  (intracellular)
   Genes: BCK_06655 or BCK_24190

4. D-Alanine:poly(ribitol phosphate) ligase (AMP-forming) (MNXR6700_i), EC 6.1.1.13
   H(+) + diphosphate(3-) + AMP + O-D-alanyl-poly(ribitol phosphate) ⇌ D-alanine zwitterion + poly(ribitol phosphate) + ATP  (intracellular)
   Genes: BCK_01525 or BCK_01535